workspaceWorkingMsiModel25Aug (franciscozorrilla/Chalmers-iGEM2018): Beta oxidation of unsaturated fatty acids (n-7) (mitochondrial)
Organism: an organism or community that the file does not name
12 reactions.

- m00018c + m01802c → m01803c + m03014c. Medium-Chain Acyl Coenzyme A Dehydrogenase (EC 1.3.8.7, 1.3.8.8, 1.3.8.9), no gene assigned.
- m02040c + m03014c → m00702c. Enoyl Coenzyme A Hydratase (EC 4.2.1.17), no gene assigned.
- m00702c + m02552c → m00843c + m02039c + m02553c. 3-Hydroxyacyl Coenzyme A Dehydrogenase (EC 1.1.1.211, 1.1.1.35), no gene assigned.
- m00843c + m01597c → m01261c + m01586c. Acetyl Coenzyme A C-Acyltransferase (EC 1.1.1.211, 2.3.1.16), no gene assigned.
- m01586c + m01802c → m01803c + m03024m. Medium-Chain Acyl Coenzyme A Dehydrogenase (EC 1.3.8.7, 1.3.8.8, 1.3.8.9), no gene assigned.
- m02040c + m03024m → m00170m. Enoyl Coenzyme A Hydratase (EC 4.2.1.17), no gene assigned.
- m00170m + m02552c → m00841m + m02039c + m02553c. 3-Hydroxyacyl Coenzyme A Dehydrogenase (EC 1.1.1.211, 1.1.1.35), no gene assigned.
- m00841m + m01597c → m01261c + m02677c. Acetyl Coenzyme A C-Acyltransferase (EC 1.1.1.211, 2.3.1.16), no gene assigned.
- m01802c + m02677c → m01803c + m03020m. HMR_3250 (EC 1.3.8.7, 1.3.8.8, 1.3.8.9), no gene assigned.
- m01586c + m02630c → m02041c + m03024m. HMR_3360 (EC 1.3.3.6), no gene assigned.
- m00118c + m01802c → m01803c + m03023m. HMR_3258 (EC 1.3.8.7, 1.3.8.8, 1.3.8.9), no gene assigned.
- m00018c + m02630c → m02041c + m03014c. HMR_3356 (EC 1.3.3.6), no gene assigned.